Reactions with no subsystem in an organism or community that the file does not name (part 2 of 2)
Subsystem of Lachnoclostridium_13 (cgj-tang/MAMBO_MCMC_run), a genome-scale metabolic model of an organism or community that the file does not name. It holds 318 reactions and 219 genes.

- Glycerol-3-phosphate + Octadecanoyl-ACP → ACP + 1-octadecanoyl-sn-glycerol 3-phosphate in the cytosol_0. glycerol-3-phosphate acyltransferase (C18:0) (EC 2.3.1.15), encoded by (kb|g.2632.peg.1016) and (kb|g.2632.peg.1629).
- H2O + 1-octadecanoyl-sn-glycerol 3-phosphate ⇌ H+ + Glycerol-3-phosphate + ocdca in the cytosol_0. Lysophospholipase L1 (2-acylglycerophosphotidate, n-C18:0) (periplasm) (EC 3.1.1.5), encoded by kb|g.2632.peg.3968.
- Glycerol-3-phosphate + CDP-1,2-dioctadec-11-enoylglycerol ⇌ CMP + Phosphatidylglycerophosphate dioctadec-11-enoyl in the cytosol_0. Phosphatidylglycerol synthase (n-C18:1) (EC 2.7.8.5), encoded by kb|g.2632.peg.1483.
- H2O + Phosphatidylglycerophosphate dioctadec-11-enoyl → Phosphate + H+ + Phosphatidylglycerol dioctadec-11-enoyl in the cytosol_0. phosphatidylglycerol phosphate phosphatase (n-C18:1) (EC 3.1.3.27), encoded by kb|g.2632.peg.1849.
- H2O + 2-dodecanoyl-sn-glycerol 3-phosphate ⇌ H+ + Glycerol-3-phosphate + ddca in the cytosol_0. Lysophospholipase L2 (2-acylglycerophosphotidate, n-C12:0) (EC 3.1.1.5), encoded by kb|g.2632.peg.3968.
- H2O + 2-hexadec-9-enoyl-sn-glycerol 3-phosphate ⇌ H+ + Glycerol-3-phosphate + hexadecenoate in the cytosol_0. Lysophospholipase L2 (2-acylglycerophosphotidate, n-C16:1) (EC 3.1.1.5), encoded by kb|g.2632.peg.3968.
- H2O + 1-octadec-11-enoyl-sn-glycerol 3-phosphate ⇌ H+ + Glycerol-3-phosphate + octadecenoate in the cytosol_0. Lysophospholipase L1 (2-acylglycerophosphotidate, n-C18:1) (periplasm) (EC 3.1.1.5), encoded by kb|g.2632.peg.3968.
- Glycerol-3-phosphate + CDP-1,2-ditetradec-7-enoylglycerol ⇌ CMP + Phosphatidylglycerophosphate ditetradec-7-enoyl in the cytosol_0. Phosphatidylglycerol synthase (n-C14:1) (EC 2.7.8.5), encoded by kb|g.2632.peg.1483.
- H2O + Phosphatidylglycerophosphate ditetradec-7-enoyl → Phosphate + H+ + Phosphatidylglycerol ditetradec-7-enoyl in the cytosol_0. phosphatidylglycerol phosphate phosphatase (n-C14:1) (EC 3.1.3.27), encoded by kb|g.2632.peg.1849.
- Glycerol-3-phosphate + Octadecenoyl-ACP → ACP + 1-octadec-11-enoyl-sn-glycerol 3-phosphate in the cytosol_0. glycerol-3-phosphate acyltransferase (C18:1) (EC 2.3.1.15), encoded by (kb|g.2632.peg.1016) and (kb|g.2632.peg.1629).
- Octadecenoyl-ACP + 1-octadec-11-enoyl-sn-glycerol 3-phosphate → ACP + 1,2-dioctadec-11-enoyl-sn-glycerol 3-phosphate in the cytosol_0. 1-octadec-7-enoyl-sn-glycerol 3-phosphate O-acyltransferase (n-C18:1) (EC 2.3.1.51), encoded by kb|g.2632.peg.4307.
- CTP + 1,2-dioctadec-11-enoyl-sn-glycerol 3-phosphate ⇌ PPi + CDP-1,2-dioctadec-11-enoylglycerol in the cytosol_0. CDP-diacylglycerol synthetase (n-C18:1) (EC 2.7.7.41), encoded by kb|g.2632.peg.1410.
- Glycerol-3-phosphate + Myristoyl-ACP → ACP + 1-tetradecanoyl-sn-glycerol 3-phosphate in the cytosol_0. glycerol-3-phosphate acyltransferase (C14:0) (EC 2.3.1.15), encoded by (kb|g.2632.peg.1016) and (kb|g.2632.peg.1629).
- Myristoyl-ACP + 1-tetradecanoyl-sn-glycerol 3-phosphate → ACP + 1,2-ditetradecanoyl-sn-glycerol 3-phosphate in the cytosol_0. 1-tetradecanoyl-sn-glycerol 3-phosphate O-acyltransferase (n-C14:0) (EC 2.3.1.51), encoded by kb|g.2632.peg.4307.
- H2O + 2-tetradecanoyl-sn-glycerol 3-phosphate ⇌ H+ + Glycerol-3-phosphate + Myristic acid in the cytosol_0. Lysophospholipase L2 (2-acylglycerophosphotidate, n-C14:0) (EC 3.1.1.5), encoded by kb|g.2632.peg.3968.
- Glycerol-3-phosphate + CDP-1,2-didodecanoylglycerol ⇌ CMP + Phosphatidylglycerophosphate didodecanoyl in the cytosol_0. Phosphatidylglycerol synthase (n-C12:0) (EC 2.7.8.5), encoded by kb|g.2632.peg.1483.
- H2O + Phosphatidylglycerophosphate didodecanoyl → Phosphate + H+ + Phosphatidylglycerol didodecanoyl in the cytosol_0. phosphatidylglycerol phosphate phosphatase (n-C14:0) (EC 3.1.3.27), encoded by kb|g.2632.peg.1849.
- H2O + 1-dodecanoyl-sn-glycerol 3-phosphate ⇌ H+ + Glycerol-3-phosphate + ddca in the cytosol_0. Lysophospholipase L1 (2-acylglycerophosphotidate, n-C12:0) (periplasm) (EC 3.1.1.5), encoded by kb|g.2632.peg.3968.
- H2O + 2-hexadecanoyl-sn-glycerol 3-phosphate ⇌ H+ + Glycerol-3-phosphate + Palmitate in the cytosol_0. Lysophospholipase L2 (2-acylglycerophosphotidate, n-C16:0) (EC 3.1.1.5), encoded by kb|g.2632.peg.3968.
- Glycerol-3-phosphate + Tetradecenoyl-ACP → ACP + 1-tetradec-7-enoyl-sn-glycerol 3-phosphate in the cytosol_0. glycerol-3-phosphate acyltransferase (C14:1) (EC 2.3.1.15), encoded by (kb|g.2632.peg.1016) and (kb|g.2632.peg.1629).
- Tetradecenoyl-ACP + 1-tetradec-7-enoyl-sn-glycerol 3-phosphate → ACP + 1,2-ditetradec-7-enoyl-sn-glycerol 3-phosphate in the cytosol_0. 1-tetradec-7-enoyl-sn-glycerol 3-phosphate O-acyltransferase (n-C14:1) (EC 2.3.1.51), encoded by kb|g.2632.peg.4307.
- CTP + 1,2-ditetradec-7-enoyl-sn-glycerol 3-phosphate ⇌ PPi + CDP-1,2-ditetradec-7-enoylglycerol in the cytosol_0. CDP-diacylglycerol synthetase (n-C14:1) (EC 2.7.7.41), encoded by kb|g.2632.peg.1410.
- H2O + 1-tetradec-7-enoyl-sn-glycerol 3-phosphate → H+ + Glycerol-3-phosphate + tetradecenoate in the cytosol_0. Lysophospholipase L1 (2-acylglycerophosphotidate, n-C14:1) (periplasm) (EC 3.1.1.5), encoded by kb|g.2632.peg.3968.
- Glycerol-3-phosphate + Dodecanoyl-ACP → ACP + 1-dodecanoyl-sn-glycerol 3-phosphate in the cytosol_0. glycerol-3-phosphate acyltransferase (C12:0) (EC 2.3.1.15), encoded by (kb|g.2632.peg.1016) and (kb|g.2632.peg.1629).
- Dodecanoyl-ACP + 1-dodecanoyl-sn-glycerol 3-phosphate → ACP + 1,2-didodecanoyl-sn-glycerol 3-phosphate in the cytosol_0. 1-tetradecanoyl-sn-glycerol 3-phosphate O-acyltransferase (n-C12:0) (EC 2.3.1.51), encoded by kb|g.2632.peg.4307.
- CTP + 1,2-didodecanoyl-sn-glycerol 3-phosphate ⇌ PPi + CDP-1,2-didodecanoylglycerol in the cytosol_0. CDP-diacylglycerol synthetase (n-C12:0) (EC 2.7.7.41), encoded by kb|g.2632.peg.1410.
- Glycerol-3-phosphate + CDP-1,2-dihexadec-9-enoylglycerol ⇌ CMP + Phosphatidylglycerophosphate dihexadec-9-enoyl in the cytosol_0. Phosphatidylglycerol synthase (n-C16:1) (EC 2.7.8.5), encoded by kb|g.2632.peg.1483.
- H2O + Phosphatidylglycerophosphate dihexadec-9-enoyl → Phosphate + H+ + Phosphatidylglycerol dihexadec-9-enoyl in the cytosol_0. phosphatidylglycerol phosphate phosphatase (n-C16:1) (EC 3.1.3.27), encoded by kb|g.2632.peg.1849.
- Glycerol-3-phosphate + Palmitoyl-CoA → CoA + 1-hexadecanoyl-sn-glycerol 3-phosphate in the cytosol_0. palmitoyl-glycerol-3-phosphate O-acyltransferase (EC 2.3.1.15), encoded by (kb|g.2632.peg.1016) and (kb|g.2632.peg.1629).
- Palmitoyl-CoA + 1-hexadecanoyl-sn-glycerol 3-phosphate → CoA + 1,2-dihexadecanoyl-sn-glycerol 3-phosphate in the cytosol_0. palmitoyl-1-acylglycerol-3-phosphate O-acyltransferase (EC 2.3.1.51), encoded by kb|g.2632.peg.4307.
- CTP + 1,2-dihexadecanoyl-sn-glycerol 3-phosphate ⇌ PPi + CDP-1,2-dihexadecanoylglycerol in the cytosol_0. CDP-diacylglycerol synthetase (n-C16:0) (EC 2.7.7.41), encoded by kb|g.2632.peg.1410.
- Palmitoyl-ACP + 1-hexadecanoyl-sn-glycerol 3-phosphate → ACP + 1,2-dihexadecanoyl-sn-glycerol 3-phosphate in the cytosol_0. 1-hexadecanoyl-sn-glycerol 3-phosphate O-acyltransferase (n-C16:0) (EC 2.3.1.51), encoded by kb|g.2632.peg.4307.
- Glycerol-3-phosphate + Hexadecenoyl-ACP → ACP + 1-hexadec-9-enoyl-sn-glycerol 3-phosphate in the cytosol_0. glycerol-3-phosphate acyltransferase (C16:1) (EC 2.3.1.15), encoded by (kb|g.2632.peg.1016) and (kb|g.2632.peg.1629).
- Hexadecenoyl-ACP + 1-hexadec-9-enoyl-sn-glycerol 3-phosphate → ACP + 1,2-dihexadec-9-enoyl-sn-glycerol 3-phosphate in the cytosol_0. 1-hexadec-7-enoyl-sn-glycerol 3-phosphate O-acyltransferase (n-C16:1) (EC 2.3.1.51), encoded by kb|g.2632.peg.4307.
- CTP + 1,2-dihexadec-9-enoyl-sn-glycerol 3-phosphate ⇌ PPi + CDP-1,2-dihexadec-9-enoylglycerol in the cytosol_0. CDP-diacylglycerol synthetase (n-C16:1) (EC 2.7.7.41), encoded by kb|g.2632.peg.1410.
- H2O + 1-Acyl-sn-glycero-3-phosphoethanolamine tetradec-7-enoyl ⇌ H+ + Glycerophosphoethanolamine + tetradecenoate in the cytosol_0. Lysophospholipase L1 (2-acylglycerophosphoethanolamine, n-C14:1) (periplasm) (EC 3.1.1.5), encoded by kb|g.2632.peg.3968.
- H2O + 1-Acyl-sn-glycero-3-phosphoethanolamine hexadec-9-enoyl ⇌ H+ + Glycerophosphoethanolamine + hexadecenoate in the cytosol_0. Lysophospholipase L1 (2-acylglycerophosphoethanolamine, n-C16:1) (periplasm) (EC 3.1.1.5), encoded by kb|g.2632.peg.3968.
- H2O + L-2-Lysophosphatidylethanolamine ⇌ H+ + Glycerophosphoethanolamine + octadecenoate in the cytosol_0. Lysophospholipase L1 (2-acylglycerophosphoethanolamine, n-C18:1) (periplasm) (EC 3.1.1.5), encoded by kb|g.2632.peg.3968.
- H2O + 2-Acyl-sn-glycero-3-phosphoethanolamine octadec-11-enoyl ⇌ H+ + Glycerophosphoethanolamine + octadecenoate in the cytosol_0. Lysophospholipase L2 (2-acylglycerophosphoethanolamine, n-C18:1) (EC 3.1.1.5), encoded by kb|g.2632.peg.3968.
- H2O + 1-Acyl-sn-glycero-3-phosphoethanolamine dodecanoyl ⇌ H+ + Glycerophosphoethanolamine + ddca in the cytosol_0. Lysophospholipase L1 (2-acylglycerophosphoethanolamine, n-C12:0) (periplasm) (EC 3.1.1.5), encoded by kb|g.2632.peg.3968.
- H2O + 1-Acyl-sn-glycero-3-phosphoethanolamine hexadecanoyl ⇌ H+ + Palmitate + Glycerophosphoethanolamine in the cytosol_0. Lysophospholipase L1 (2-acylglycerophosphoethanolamine, n-C16:0) (periplasm) (EC 3.1.1.5), encoded by kb|g.2632.peg.3968.
- H2O + 2-Acyl-sn-glycero-3-phosphoethanolamine (n-C16:0) ⇌ H+ + Palmitate + Glycerophosphoethanolamine in the cytosol_0. Lysophospholipase L2 (2-acylglycerophosphoethanolamine, n-C16:0) (EC 3.1.1.5), encoded by kb|g.2632.peg.3968.
- H2O + 2-Acyl-sn-glycero-3-phosphoglycerol hexadecanoyl ⇌ H+ + Palmitate + Glycerophosphoglycerol in the cytosol_0. Lysophospholipase L2 (2-acylglycerophosphoglycerol, n-C16:0) (EC 3.1.1.5), encoded by kb|g.2632.peg.3968.
- H2O + 1-Acyl-sn-glycero-3-phosphoglycerol hexadecanoyl ⇌ H+ + Palmitate + Glycerophosphoglycerol in the cytosol_0. Lysophospholipase L1 (2-acylglycerophosphoglycerol, n-C16:0) (periplasm) (EC 3.1.1.5), encoded by kb|g.2632.peg.3968.
- H2O + 1-Acyl-sn-glycero-3-phosphoglycerol octadecanoyl ⇌ H+ + ocdca + Glycerophosphoglycerol in the cytosol_0. Lysophospholipase L1 (2-acylglycerophosphoglycerol, n-C18:0) (periplasm) (EC 3.1.1.5), encoded by kb|g.2632.peg.3968.
- H2O + 2-Acyl-sn-glycero-3-phosphoglycerol octadecanoyl ⇌ H+ + ocdca + Glycerophosphoglycerol in the cytosol_0. Lysophospholipase L2 (2-acylglycerophosphoglycerol, n-C18:0) (EC 3.1.1.5), encoded by kb|g.2632.peg.3968.
- H2O + 2-Acyl-sn-glycero-3-phosphoethanolamine (n-C18:0) ⇌ H+ + Glycerophosphoethanolamine + ocdca in the cytosol_0. Lysophospholipase L2 (2-acylglycerophosphoethanolamine, n-C18:0) (EC 3.1.1.5), encoded by kb|g.2632.peg.3968.
- H2O + 2-Acyl-sn-glycero-3-phosphoethanolamine dodecanoyl ⇌ H+ + Glycerophosphoethanolamine + ddca in the cytosol_0. Lysophospholipase L2 (2-acylglycerophosphoethanolamine, n-C12:0) (EC 3.1.1.5), encoded by kb|g.2632.peg.3968.
- H2O + 2-Acyl-sn-glycero-3-phosphoethanolamine hexadec-9-enoyl ⇌ H+ + Glycerophosphoethanolamine + hexadecenoate in the cytosol_0. Lysophospholipase L2 (2-acylglycerophosphoethanolamine, n-C16:1) (EC 3.1.1.5), encoded by kb|g.2632.peg.3968.
- H2O + 1-Acyl-sn-glycero-3-phosphoethanolamine tetradecanoyl ⇌ H+ + Glycerophosphoethanolamine + Myristic acid in the cytosol_0. Lysophospholipase L1 (2-acylglycerophosphoethanolamine, n-C14:0) (periplasm) (EC 3.1.1.5), encoded by kb|g.2632.peg.3968.
- H2O + 2-Acyl-sn-glycero-3-phosphoethanolamine tetradecanoyl ⇌ H+ + Glycerophosphoethanolamine + Myristic acid in the cytosol_0. Lysophospholipase L2 (2-acylglycerophosphoethanolamine, n-C14:0) (EC 3.1.1.5), encoded by kb|g.2632.peg.3968.
- H2O + 1-Acyl-sn-glycero-3-phosphoglycerol tetradecanoyl ⇌ H+ + Glycerophosphoglycerol + Myristic acid in the cytosol_0. Lysophospholipase L1 (2-acylglycerophosphoglycerol, n-C14:0) (periplasm) (EC 3.1.1.5), encoded by kb|g.2632.peg.3968.
- H2O + 1-Acyl-sn-glycero-3-phosphoglycerol dodecanoyl ⇌ H+ + ddca + Glycerophosphoglycerol in the cytosol_0. Lysophospholipase L1 (2-acylglycerophosphoglycerol, n-C12:0) (periplasm) (EC 3.1.1.5), encoded by kb|g.2632.peg.3968.
- H2O + 2-Acyl-sn-glycero-3-phosphoglycerol dodecanoyl ⇌ H+ + ddca + Glycerophosphoglycerol in the cytosol_0. Lysophospholipase L2 (2-acylglycerophosphoglycerol, n-C12:0) (EC 3.1.1.5), encoded by kb|g.2632.peg.3968.
- H2O + 2-Acyl-sn-glycero-3-phosphoglycerol hexadec-9-enoyl ⇌ H+ + Glycerophosphoglycerol + hexadecenoate in the cytosol_0. Lysophospholipase L2 (2-acylglycerophosphoglycerol, n-C16:1) (EC 3.1.1.5), encoded by kb|g.2632.peg.3968.
- H2O + 2-Acyl-sn-glycero-3-phosphoglycerol tetradecanoyl ⇌ H+ + Glycerophosphoglycerol + Myristic acid in the cytosol_0. Lysophospholipase L2 (2-acylglycerophosphoglycerol, n-C14:0) (EC 3.1.1.5), encoded by kb|g.2632.peg.3968.
- ATP + CoA + H+ + hexadecenoate → PPi + AMP + Hexadecenoyl-CoA in the cytosol_0. fatty-acid--CoA ligase (hexadecenoate), peroxisomal, encoded by (kb|g.2632.peg.3196) or (kb|g.2632.peg.2147) or (kb|g.2632.peg.2491).
- H+ + ocdca + 2-Acyl-sn-glycero-3-phosphoethanolamine (n-C18:0) → H2O + phosphatidylethanolamine dioctadecanoyl in the cytosol_0. Phospholipase A1 (phosphatidylethanolamine, n-C18:0) (periplasm) (EC 3.1.1.32), encoded by unknown gene.
- ATP + CoA + H+ + octadecenoate → PPi + AMP + Octadecenoyl-CoA in the cytosol_0. fatty-acid--CoA ligase (octadecenoate), encoded by (kb|g.2632.peg.3196) or (kb|g.2632.peg.2147) or (kb|g.2632.peg.2491).
- Octadecanoyl-ACP + 1-octadecanoyl-sn-glycerol 3-phosphate → ACP + 1,2-dioctadecanoyl-sn-glycerol 3-phosphate in the cytosol_0. 1-octadecanoyl-sn-glycerol 3-phosphate O-acyltransferase (n-C18:0) (EC 2.3.1.51), encoded by kb|g.2632.peg.4307.
- H2O + H+ + met-L-ala-L ⇌ L-Alanine + L-Methionine in the cytosol_0. aminopeptidase, encoded by ((kb|g.2632.peg.897) or (kb|g.2632.peg.3848)) or (kb|g.2632.peg.2449).
- H2O + ala-L-Thr-L ⇌ L-Alanine + L-Threonine in the cytosol_0. aminopeptidase, encoded by (kb|g.2632.peg.2449) or ((kb|g.2632.peg.897) or (kb|g.2632.peg.3848)).
- H2O + N-Acetylmuramoyl-Ala ⇌ L-Alanine + N-Acetyl-D-muramoate in the cytosol_0. N-Acetylmuramoyl-Ala amidohydrolase (EC 3.5.1.28), encoded by (kb|g.2632.peg.3269) or (kb|g.2632.peg.10).
- H2O + ala-L-glu-L ⇌ L-Glutamate + L-Alanine in the cytosol_0. aminopeptidase, encoded by (kb|g.2632.peg.2449) or ((kb|g.2632.peg.897) or (kb|g.2632.peg.3848)).
- H2O + gly-glu-L ⇌ L-Glutamate + Glycine in the cytosol_0. aminopeptidase, encoded by (kb|g.2632.peg.2449) or ((kb|g.2632.peg.897) or (kb|g.2632.peg.3848)).
- H2O + 2 ATP + 2 L-Glutamine + Hydrogenobyrinate ⇌ 2 ADP + PPi + 2 L-Glutamate + Hydrogenobyrinate diamide in the cytosol_0. Hydrogenobyrinate  <=> Hydrogenobyrinate a,c diamide, encoded by (kb|g.2632.peg.3616) or (kb|g.2632.peg.1267).
- 2-Oxoglutarate + 4-Hydroxy-L-glutamate ⇌ L-Glutamate + 4-Hydroxy-2-oxoglutarate in the cytosol_0. 4-Hydroxy-L-glutamate:2-oxoglutarate aminotransferase (EC 2.6.1.23), encoded by (kb|g.2632.peg.209) or (kb|g.2632.peg.2352) or (kb|g.2632.peg.2605) or (kb|g.2632.peg.3180).
- ATP + L-Glutamate + 10-Formyltetrahydrofolate → ADP + Phosphate + H+ + 10-Formyl-THF-L-glutamate in the cytosol_0. 10-Formyltetrahydrofolate:L-glutamate ligase (ADP-forming) (EC 6.3.2.12, 6.3.2.17), encoded by ((kb|g.2632.peg.527) or (kb|g.2632.peg.852)) and ((kb|g.2632.peg.527) or (kb|g.2632.peg.852)).
- H2O + gly-asp-L ⇌ Glycine + L-Aspartate in the cytosol_0. aminopeptidase (EC 3.4.13.18), encoded by (kb|g.2632.peg.2449) or ((kb|g.2632.peg.897) or (kb|g.2632.peg.3848)).
- H2O + Gly-Cys ⇌ Glycine + L-Cysteine in the cytosol_0. Gly-Cys aminopeptidase (EC 3.4.11.2), encoded by (kb|g.2632.peg.2449) or ((kb|g.2632.peg.897) or (kb|g.2632.peg.3848)).
- H2O + gly-asn-L ⇌ Glycine + L-Asparagine in the cytosol_0. aminopeptidase, encoded by (kb|g.2632.peg.2449) or ((kb|g.2632.peg.897) or (kb|g.2632.peg.3848)).
- H2O + Gly-Leu ⇌ Glycine + L-Leucine in the cytosol_0. Gly-Leu aminopeptidase (EC 3.4.11.2), encoded by (kb|g.2632.peg.2449) or ((kb|g.2632.peg.897) or (kb|g.2632.peg.3848)).
- H2O + L-alanylglycine ⇌ Glycine + L-Alanine in the cytosol_0. aminopeptidase (EC 3.4.13.18), encoded by (kb|g.2632.peg.2449) or ((kb|g.2632.peg.897) or (kb|g.2632.peg.3848)).
- H2O + Gly-Gln ⇌ Glycine + L-Glutamine in the cytosol_0. aminopeptidase (EC 3.4.13.18), encoded by (kb|g.2632.peg.2449) or ((kb|g.2632.peg.897) or (kb|g.2632.peg.3848)).
- H2O + Gly-Phe ⇌ Glycine + L-Phenylalanine in the cytosol_0. Gly-Phe aminopeptidase (EC 3.4.11.2), encoded by (kb|g.2632.peg.2449) or ((kb|g.2632.peg.897) or (kb|g.2632.peg.3848)).
- H2O + Gly-Tyr ⇌ Glycine + L-Tyrosine in the cytosol_0. Gly-Try aminopeptidase (EC 3.4.11.2), encoded by (kb|g.2632.peg.2449) or ((kb|g.2632.peg.897) or (kb|g.2632.peg.3848)).
- H2O + Gly-Met ⇌ Glycine + L-Methionine in the cytosol_0. aminopeptidase (EC 3.4.13.18), encoded by (kb|g.2632.peg.2449) or ((kb|g.2632.peg.897) or (kb|g.2632.peg.3848)).
- ATP + L-Tyrosine + L-Cysteine + 1-deoxy-D-xylulose5-phosphate → H2O + CO2 + PPi + AMP + L-Alanine + 4-Methyl-5--2-phosphoethyl-thiazole + 4-Hydroxy-benzylalcohol in the cytosol_0. thiazole phosphate synthesis, encoded by unknown genes and ((kb|g.2632.peg.189) or (kb|g.2632.peg.2712) or (kb|g.2632.peg.4488)) and (kb|g.2632.peg.1892) and unknown gene and (kb|g.2632.peg.4422).
- H2O + ala-L-asp-L ⇌ L-Alanine + L-Aspartate in the cytosol_0. aminopeptidase (EC 3.4.13.18), encoded by (kb|g.2632.peg.2449) or ((kb|g.2632.peg.897) or (kb|g.2632.peg.3848)).
- H2O + Ala-His ⇌ L-Alanine + L-Histidine in the cytosol_0. aminopeptidase (EC 3.4.13.18), encoded by (kb|g.2632.peg.2449) or ((kb|g.2632.peg.897) or (kb|g.2632.peg.3848)).
- H2O + Ala-Gln ⇌ L-Alanine + L-Glutamine in the cytosol_0. aminopeptidase (EC 3.4.13.18), encoded by (kb|g.2632.peg.2449) or ((kb|g.2632.peg.897) or (kb|g.2632.peg.3848)).
- Succinate + Cystathionine ⇌ L-Cysteine + O-Succinyl-L-homoserine in the cytosol_0. O-Succinyl-L-homoserine succinate-lyase (adding cysteine) (EC 2.5.1.48), encoded by kb|g.2632.peg.2803.
- H2O + LACT ⇌ D-Glucose + Galactose in the cytosol_0. Lactose galactohydrolase (EC 3.2.1.108, 3.2.1.23), encoded by (kb|g.2632.peg.795) or (kb|g.2632.peg.2069) or (kb|g.2632.peg.373).
- H2O + Maltopentaose ⇌ D-Glucose + Maltotetraose in the cytosol_0. Maltodextrin glucosidase (maltopentaose), encoded by (kb|g.2632.peg.4440) or (kb|g.2632.peg.84).
- H2O + Maltohexaose ⇌ D-Glucose + Maltopentaose in the cytosol_0. Maltodextrin glucosidase (maltohexaose), encoded by (kb|g.2632.peg.4440) or (kb|g.2632.peg.84).
- Maltose + Maltohexaose ⇌ D-Glucose + Maltoheptaose in the cytosol_0. Amylomaltase (maltohexaose) (EC 2.4.1.25), encoded by kb|g.2632.peg.3145.
- H2O + alpha-Methyl-D-glucoside ⇌ D-Glucose + Methanol in the cytosol_0. beta-glucosidase (methyl-alpha-D-glucoside) (EC 3.2.1.21), encoded by (kb|g.2632.peg.1640) or (kb|g.2632.peg.3686) or (kb|g.2632.peg.3429) or (kb|g.2632.peg.4432) or (kb|g.2632.peg.3872).
- H2O + Maltoheptaose ⇌ D-Glucose + Maltohexaose in the cytosol_0. Maltodextrin glucosidase (maltoheptaose), encoded by (kb|g.2632.peg.4440) or (kb|g.2632.peg.84).
- H2O + beta-Methylglucoside ⇌ D-Glucose + Methanol in the cytosol_0. beta-glucosidase (EC 3.2.1.21), encoded by (kb|g.2632.peg.1640) or (kb|g.2632.peg.3686) or (kb|g.2632.peg.3429) or (kb|g.2632.peg.4432) or (kb|g.2632.peg.3872).
- H2O + Maltotetraose ⇌ D-Glucose + Amylotriose in the cytosol_0. Maltodextrin glucosidase (maltotetraose), encoded by (kb|g.2632.peg.4440) or (kb|g.2632.peg.84).
- O2 + 2 Isobutyryl-CoA → 2 H2O + 2 Methacrylyl-CoA in the cytosol_0. 2-Methylpropanoyl-CoA:oxygen 2,3-oxidoreductase (EC 1.3.99.2), encoded by (kb|g.2632.peg.3884) or (kb|g.2632.peg.2117).
- NADPH + H+ + 10-methyl-3-oxo-undecanoyl-ACP ⇌ NADP + 10-methyl-3-hydroxy-undecanoyl-ACP in the cytosol_0. 10-methyl-3-oxo-undecanoyl-ACP:NADP+ oxidoreductase (EC 1.1.1.0), encoded by (kb|g.2632.peg.1442) or (kb|g.2632.peg.2103) or (kb|g.2632.peg.4633).
- ATP + H2CO3 + AIR → ADP + Phosphate + H+ + 5'-Phosphoribosyl-4-carboxy-5-aminoimidazole in the cytosol_0. NCAIR synthetase and NCAIR mutase, encoded by (kb|g.2632.peg.358) and unknown gene.
- NAD + CoA + 3-Oxo-2-methylpropanoate ⇌ NADH + CO2 + Propionyl-CoA in the cytosol_0. 2-Methyl-3-oxopropanoate:NAD+ oxidoreductase (CoA-propanoylating) (EC 1.2.1.27), encoded by kb|g.2632.peg.3065.
- H2O + 1,3-Bisphospho-D-glycerate → Phosphate + 2 H+ + 3-Phosphoglycerate in the cytosol_0. 3-Phospho-D-glyceroyl phosphate phosphohydrolase (EC 3.6.1.7), encoded by kb|g.2632.peg.1258.
- NAD + TTP ⇌ NADP + dTDP in the cytosol_0. NAD kinase (dTTP) (EC 2.7.1.23), encoded by kb|g.2632.peg.2413.
- H2O + 2-Acyl-sn-glycero-3-phosphoethanolamine tetradec-7-enoyl → H+ + Glycerophosphoethanolamine + tetradecenoate in the cytosol_0. Lysophospholipase L2 (2-acylglycerophosphoethanolamine, n-C14:1) (EC 3.1.1.5), encoded by kb|g.2632.peg.3968.
- ATP + CoA + H+ + fa3 → PPi + AMP + fa3coa in the cytosol_0. FACOAL150(ISO) (EC 6.2.1.3), encoded by (kb|g.2632.peg.3196) or (kb|g.2632.peg.2147) or (kb|g.2632.peg.2491).
- ATP + NH3 + Undecaprenyl-diphospho-N-acetylmuramoyl--N-acetylglucosamine-L-ala-D-glu-meso-2-6-diaminopimeloyl-D-ala-D-ala → ADP + Phosphate + H+ + Undecaprenyl-diphospho-N-acetylmuramoyl-(N-acetylglucosamine)-L-alanyl-D-glutaminyl-meso-2,6-diaminopimeloyl-D-alanyl-D-alanine in the cytosol_0. Undecaprenyl-diphospho-N-acetylmuramoyl-(N-acetylglucosamine)- (EC 6.3.1.2), encoded by kb|g.2632.peg.4.
- H2O + DKDI → H+ + DKH in the cytosol_0. rxn03931 (EC 3.7.1.-), encoded by kb|g.2632.peg.3565.
- ATP + DKH ⇌ ADP + DKHP in the cytosol_0. ATP:5-dehydro-2-deoxy-D-gluconate 6-phosphotransferase, encoded by (kb|g.2632.peg.3097) and (kb|g.2632.peg.3184).
- → Protein biosynthesis in the cytosol_0. Protein biosynthesis, encoded by (kb|g.2632.peg.804) and (kb|g.2632.peg.3341) and (kb|g.2632.peg.3497) and (kb|g.2632.peg.3377) and (kb|g.2632.peg.3944) and (kb|g.2632.peg.1858) and (kb|g.2632.peg.451) and (kb|g.2632.peg.3552) and (kb|g.2632.peg.3665) and (kb|g.2632.peg.3668) and (kb|g.2632.peg.4405) and (kb|g.2632.peg.426) and ((kb|g.2632.peg.2805) or (kb|g.2632.peg.1025)) and (kb|g.2632.peg.1824) and (kb|g.2632.peg.1853) and (kb|g.2632.peg.1045) and (kb|g.2632.peg.3801) and (kb|g.2632.peg.3967) and (kb|g.2632.peg.825) and (kb|g.2632.peg.1781) and (kb|g.2632.peg.1912) and unknown gene and (kb|g.2632.peg.1307) and (kb|g.2632.peg.2585) and (kb|g.2632.peg.2012) and (kb|g.2632.peg.3953) and (kb|g.2632.peg.3237) and (kb|g.2632.peg.1255) and ((kb|g.2632.peg.3383) or (kb|g.2632.peg.2286) or (kb|g.2632.peg.3373)) and (kb|g.2632.peg.3961) and (kb|g.2632.peg.3280) and (kb|g.2632.peg.4159) and (kb|g.2632.peg.3857) and (kb|g.2632.peg.3905) and (kb|g.2632.peg.1094) and (kb|g.2632.peg.1305) and (kb|g.2632.peg.1558) and (kb|g.2632.peg.1360) and (kb|g.2632.peg.1485) and (kb|g.2632.peg.3728) and (kb|g.2632.peg.3791) and (kb|g.2632.peg.3638) and unknown gene and (kb|g.2632.peg.1081) and (kb|g.2632.peg.3808) and (kb|g.2632.peg.3000) and (kb|g.2632.peg.2629) and (kb|g.2632.peg.3704) and (kb|g.2632.peg.170) and (kb|g.2632.peg.3397) and (kb|g.2632.peg.3431) and (kb|g.2632.peg.3914) and (kb|g.2632.peg.2479) and (kb|g.2632.peg.3818) and (kb|g.2632.peg.3040) and (kb|g.2632.peg.1550) and (kb|g.2632.peg.470) and (kb|g.2632.peg.1929) and (kb|g.2632.peg.2120) and (kb|g.2632.peg.3125) and (kb|g.2632.peg.3279) and (kb|g.2632.peg.2111) and (kb|g.2632.peg.3016) and (kb|g.2632.peg.3038) and (kb|g.2632.peg.4397) and unknown gene and (kb|g.2632.peg.3710) and (kb|g.2632.peg.2962) and (kb|g.2632.peg.3775) and (kb|g.2632.peg.1978) and (kb|g.2632.peg.3435) and (kb|g.2632.peg.1854) and (kb|g.2632.peg.3149) and (kb|g.2632.peg.3874) and (kb|g.2632.peg.1605) and (kb|g.2632.peg.3470) and (kb|g.2632.peg.1108).
- → DNA replication in the cytosol_0. DNA replication, encoded by (kb|g.2632.peg.1985) and (kb|g.2632.peg.1589) and ((kb|g.2632.peg.260) or (kb|g.2632.peg.1196)) and unknown gene and (kb|g.2632.peg.3162) and (kb|g.2632.peg.4200) and ((kb|g.2632.peg.1537) or (kb|g.2632.peg.101)) and ((kb|g.2632.peg.1739) or (kb|g.2632.peg.2835)) and (kb|g.2632.peg.1998) and (kb|g.2632.peg.1296) and unknown gene and (kb|g.2632.peg.2949) and (kb|g.2632.peg.1170) and unknown genes and (kb|g.2632.peg.1716) and (kb|g.2632.peg.615) and ((kb|g.2632.peg.376) or (kb|g.2632.peg.160)) and unknown gene and (kb|g.2632.peg.1686) and (kb|g.2632.peg.3005) and ((kb|g.2632.peg.604) or (kb|g.2632.peg.2079)) and unknown gene.
- H2O + 2-Acyl-sn-glycero-3-phosphoglycerol tetradec-7-enoyl → H+ + Glycerophosphoglycerol + tetradecenoate in the cytosol_0. Lysophospholipase L2 (2-acylglycerophosphoglycerol, n-C14:1) (EC 3.1.1.5), encoded by kb|g.2632.peg.3968.
- H2O + H+ + L-2-Lysophosphatidylethanolamine → Glycerophosphoethanolamine + ocdca in the cytosol_0. Lysophospholipase L1 (2-acylglycerophosphoethanolamine, n-C18:0) (periplasm) (EC 3.1.1.5), encoded by kb|g.2632.peg.3968.
- D-mannose-6-phosphate ⇌ D-fructose-6-phosphate in the cytosol_0. D-Mannose-6-phosphate ketol-isomerase (EC 5.3.1.8), encoded by kb|g.2632.peg.2630.
- D-glucose-6-phosphate ⇌ D-fructose-6-phosphate in the cytosol_0. D-Glucose-6-phosphate ketol-isomerase (EC 5.3.1.9), encoded by (kb|g.2632.peg.4575) or (kb|g.2632.peg.2203).
- ATP + D-Fructose ⇌ ADP + D-fructose-6-phosphate in the cytosol_0. ATP:D-fructose 6-phosphotransferase (EC 2.7.1.1, 2.7.1.4), encoded by kb|g.2632.peg.2471.
- ALCTT ⇌ 2-Oxo-3-hydroxyisovalerate in the cytosol_0. 2-Acetolactate methylmutase (EC 5.4.99.3), encoded by kb|g.2632.peg.1720.
- Isopentenyldiphosphate + pendp → PPi + all-trans-Hexaprenyl diphosphate in the cytosol_0. PPTT (EC 2.5.1.-, 2.5.1.33), encoded by (kb|g.2632.peg.3177) or (kb|g.2632.peg.1859).
- Isopentenyldiphosphate + all-trans-Hexaprenyl diphosphate → PPi + all-trans-Heptaprenyl diphosphate in the cytosol_0. trans-hexaprenyltranstransferase (EC 2.5.1.-, 2.5.1.30), encoded by unknown gene and ((kb|g.2632.peg.3177) or (kb|g.2632.peg.1859)).
- Isopentenyldiphosphate + all-trans-Heptaprenyl diphosphate → PPi + Farnesylfarnesylgeraniol in the cytosol_0. rxn12008 (EC 2.5.1.-), encoded by unknown gene.
- NADPH + H+ + 3-Oxooctodecanoyl-ACP ⇌ NADP + 3-Hydroxyoctodecanoyl-ACP in the cytosol_0. 3-Hydroxyoctodecanoyl-ACP:NADP+ oxidoreductase (EC 1.1.1.0), encoded by (kb|g.2632.peg.1442) or (kb|g.2632.peg.2103) or (kb|g.2632.peg.4633).
- NADPH + H+ + 8-methyl-3-oxo-nonanoyl-ACP ⇌ NADP + 8-methyl-3-hydroxy-nonanoyl-ACP in the cytosol_0. 8-methyl-3-oxo-nonanoyl-ACP:NADP+ oxidoreductase (EC 1.1.1.0), encoded by (kb|g.2632.peg.1442) or (kb|g.2632.peg.2103) or (kb|g.2632.peg.4633).
- ATP + CoA + H+ + fa6 → PPi + AMP + fa6coa in the cytosol_0. FACOAL160(ISO) (EC 6.2.1.3), encoded by (kb|g.2632.peg.3196) or (kb|g.2632.peg.2147) or (kb|g.2632.peg.2491).
- H2O + Salicin-6P → D-glucose-6-phosphate + Saligenin in the cytosol_0. Salicin 6-phosphate glucohydrolase, encoded by (kb|g.2632.peg.4394) or (kb|g.2632.peg.877) or (kb|g.2632.peg.4465) or (kb|g.2632.peg.47) or (kb|g.2632.peg.3085) or (kb|g.2632.peg.1752).
- H2O + Arbutin-6P ⇌ D-glucose-6-phosphate + Quinol in the cytosol_0. Arbutin 6-phosphate glucohydrolase (EC 3.2.1.86), encoded by (kb|g.2632.peg.4394) or (kb|g.2632.peg.877) or (kb|g.2632.peg.4465) or (kb|g.2632.peg.47) or (kb|g.2632.peg.3085) or (kb|g.2632.peg.1752).
- H2O + cellobiose 6-phoshate → D-Glucose + D-glucose-6-phosphate in the cytosol_0. 6-Phospho-beta-D-glucosyl-(1,4)-D-gluxose glucohydrolase (EC 3.2.1.86), encoded by (kb|g.2632.peg.4394) or (kb|g.2632.peg.877) or (kb|g.2632.peg.4465) or (kb|g.2632.peg.47) or (kb|g.2632.peg.3085) or (kb|g.2632.peg.1752).
- NAD + Dihydrolipoamide ⇌ NADH + H+ + Lipoamide in the cytosol_0. Dihydrolipoamide:NAD+ oxidoreductase (EC 1.8.1.4), encoded by (kb|g.2632.peg.713) or (kb|g.2632.peg.2563) or (kb|g.2632.peg.29).
- → RNA transcription in the cytosol_0. RNA transcription, encoded by (kb|g.2632.peg.3759) and ((kb|g.2632.peg.1724) or (kb|g.2632.peg.1753) or (kb|g.2632.peg.758)) and (kb|g.2632.peg.4255) and unknown gene and (kb|g.2632.peg.3521) and unknown gene and (kb|g.2632.peg.2999) and (kb|g.2632.peg.1982) and (kb|g.2632.peg.3372) and (kb|g.2632.peg.1472) and (kb|g.2632.peg.3210) and (kb|g.2632.peg.3830) and (kb|g.2632.peg.2773).
- ATP + CoA + H+ + fa11 → PPi + AMP + fa11coa in the cytosol_0. FACOAL170(ISO) (EC 6.2.1.3), encoded by (kb|g.2632.peg.3196) or (kb|g.2632.peg.2147) or (kb|g.2632.peg.2491).
- H2O + Brachiose → 2 D-Glucose in the cytosol_0. Isomaltose 6-alpha-D-glucanohydrolase (EC 3.2.1.10), encoded by (kb|g.2632.peg.4440) or (kb|g.2632.peg.84).
- NADH + H+ + 2-Demethylmenaquinone 8 ⇌ NAD + 2-Demethylmenaquinol 8 in the cytosol_0. NADH dehydrogenase (demethylmenaquinone-8 & 0 protons) (EC 1.6.5.2, 1.6.5.3), encoded by (kb|g.2632.peg.3022) or (kb|g.2632.peg.1461).
- L-Lactate + Ubiquinone-8 → Pyruvate + Ubiquinol-8 in the cytosol_0. L-Lactate dehydrogenase (ubiquinone) (EC 1.1.2.3), encoded by kb|g.2632.peg.637.
- CO2 + Acetyl-CoA + H+ + Reducedferredoxin ⇌ CoA + Pyruvate + Oxidizedferredoxin in the cytosol_0. rxn05938 (EC 1.2.7.1), encoded by kb|g.2632.peg.847.
- TPP + ALCTT ⇌ Pyruvate + 2-Hydroxyethyl-ThPP in the cytosol_0. 2-Acetolactate pyruvate-lyase (carboxylating) (EC 2.2.1.6), encoded by (kb|g.2632.peg.3814) and (kb|g.2632.peg.1508).
- 2-Oxobutyrate + 2-Hydroxyethyl-ThPP ⇌ TPP + 2-Aceto-2-hydroxybutanoate in the cytosol_0. (S)-2-Aceto-2-hydroxybutanoate pyruvate-lyase (carboxylating) (EC 2.2.1.6), encoded by (kb|g.2632.peg.3814) and (kb|g.2632.peg.1508).
- NADPH + H+ + 12-methyl-3-oxo-tridecanoyl-ACP ⇌ NADP + 12-methyl-3-hydroxy-tridecanoyl-ACP in the cytosol_0. 12-methyl-3-oxo-tridecanoyl-ACP:NADP+ oxidoreductase (EC 1.1.1.0), encoded by (kb|g.2632.peg.1442) or (kb|g.2632.peg.2103) or (kb|g.2632.peg.4633).
- NADPH + H+ + 14-methyl-3-oxo-pentadecanoyl-ACP ⇌ NADP + 14-methyl-3-hydroxy-pentadecanoyl-ACP in the cytosol_0. 14-methyl-3-oxo-pentadecanoyl-ACP:NADP+ oxidoreductase (EC 1.1.1.0), encoded by (kb|g.2632.peg.1442) or (kb|g.2632.peg.2103) or (kb|g.2632.peg.4633).
- ATP + CoA + H+ + fa1 → PPi + AMP + fa1coa in the cytosol_0. FACOAL140(ISO) (EC 6.2.1.3), encoded by (kb|g.2632.peg.3196) or (kb|g.2632.peg.2147) or (kb|g.2632.peg.2491).
- 2 H2O + Arabinan → 3 L-Arabinose in the cytosol_0. alpha-N-arabinofuranosidase (EC 3.2.1.55), encoded by kb|g.2632.peg.4487.
- NADPH + H+ + 4-methyl-3-oxo-pentanoyl-ACP ⇌ NADP + 4-methyl-3-hydroxy-pentanoyl-ACP in the cytosol_0. 4-methyl-3-oxo-pentanoyl-ACP:NADP+ oxidoreductase (EC 1.1.1.0), encoded by (kb|g.2632.peg.1442) or (kb|g.2632.peg.2103) or (kb|g.2632.peg.4633).
- NADH + H+ + 2-C-methyl-D-erythritol2-4-cyclodiphosphate → H2O + NAD + 1-Hydroxy-2-methyl-2-butenyl 4-diphosphate in the cytosol_0. MECDPDH, encoded by kb|g.2632.peg.1396.
- dATP + GMP ⇌ GDP + dADP in the cytosol_0. guanylate kinase (GMP:dATP), encoded by (kb|g.2632.peg.1658) or (kb|g.2632.peg.1320).
- ATP + CoA + H+ + fa4 → PPi + AMP + fa4coa in the cytosol_0. FACOAL150(anteiso) (EC 6.2.1.3), encoded by (kb|g.2632.peg.3196) or (kb|g.2632.peg.2147) or (kb|g.2632.peg.2491).
- H2O + AIR ⇌ 0.5 O2 + Phosphate + 2 H+ + Glycolaldehyde + Toxopyrimidine in the cytosol_0. 4-amino-5-hydroxymethyl-2-methylpyrimidine synthetase, encoded by kb|g.2632.peg.3121.
- AMP + H+ + Triphosphate ⇌ ADP + PPi in the cytosol_0. adenylate kinase (Inorganic triphosphate), encoded by kb|g.2632.peg.3695.
- ATP + CoA + H+ + fa12 → PPi + AMP + fa12coa in the cytosol_0. FACOAL170(anteiso) (EC 6.2.1.3), encoded by (kb|g.2632.peg.3196) or (kb|g.2632.peg.2147) or (kb|g.2632.peg.2491).
- H2O + 2-tetradec-7-enoyl-sn-glycerol 3-phosphate → H+ + Glycerol-3-phosphate + tetradecenoate in the cytosol_0. Lysophospholipase L2 (2-acylglycerophosphotidate, n-C14:1) (EC 3.1.1.5), encoded by kb|g.2632.peg.3968.
- ATP + NH3 + Undecaprenyl-diphospho-N-acetylmuramoyl-(N-acetylglucosamine)-L-alanyl-D-glutamyl-L-lysyl-D-alanyl-D-alanine → ADP + Phosphate + H+ + Undecaprenyl-diphospho-N-acetylmuramoyl-(N-acetylglucosamine)-L-alanyl-D-glutaminyl-L-lysyl-D-alanyl-D-alanine in the cytosol_0. Undecaprenyl-diphospho-N-acetylmuramoyl-(N-acetylglucosamine)- (EC 6.3.1.2), encoded by kb|g.2632.peg.4.
- H2O + gly-pro-L → Glycine + H+ + L-Proline in the cytosol_0. aminopeptidase, encoded by (kb|g.2632.peg.2449) or ((kb|g.2632.peg.897) or (kb|g.2632.peg.3848)).
- H2O + Ala-Leu → L-Alanine + L-Leucine in the cytosol_0. aminopeptidase (EC 3.4.13.18), encoded by (kb|g.2632.peg.2449) or ((kb|g.2632.peg.897) or (kb|g.2632.peg.3848)).
- H2O + Glycerone-phosphate → Phosphate + H+ + Glycerone in the cytosol_0. Glycerone phosphate phosphohydrolase (alkaline optimum) (EC 3.1.3.1, 3.1.3.2), encoded by kb|g.2632.peg.1393.
- NADPH + H+ + 6-methyl-3-oxo-heptanoyl-ACP ⇌ NADP + 6-methyl-3-hydroxy-heptanoyl-ACP in the cytosol_0. 6-methyl-3-oxo-heptanoyl-ACP:NADP+ oxidoreductase (EC 1.1.1.0), encoded by (kb|g.2632.peg.1442) or (kb|g.2632.peg.2103) or (kb|g.2632.peg.4633).
- 5 H2O + Dextrin → 6 D-Glucose in the cytosol_0. Maltodextrin glucosidase (dextrin), encoded by (kb|g.2632.peg.4440) or (kb|g.2632.peg.84).
- O2 + 2 2-Methylbutyryl-CoA → 2 H2O + 2 Tiglyl-CoA in the cytosol_0. (S)-2-methylbutanoyl-CoA:oxygen 2,3-oxidoreductase (EC 1.3.99.2), encoded by (kb|g.2632.peg.3884) or (kb|g.2632.peg.2117).
- H2O + 5-Hydroxyisourate → CO2 + (R)-Allantoin in the cytosol_0. rxn04132, encoded by unknown gene.
- H2O + 5-Hydroxyisourate → CO2 + Allantoin in the cytosol_0. rxn04133, encoded by unknown gene.
- O2 + 2 2-Octaprenylphenol → 2 2-Octaprenyl-6-hydroxyphenol in the cytosol_0. 2-octaprenylphenol hydroxylase, encoded by unknown gene.
- O2 + 2-Octaprenyl-6-methoxyphenol → H2O + 2-Octaprenyl-6-methoxy-1,4-benzoquinone in the cytosol_0. 2-octaprenyl-6-methoxyphenol hydroxylase, encoded by unknown gene.
- H2O + 30 UDP-glucose + 30 UDP-N-acetyl-D-galactosamine → 30 UDP + 30 UMP + tcam in the cytosol_0. TECA4S, encoded by unknown gene.
- 45 CDPglycerol + N-Acetyl-beta-D-mannosaminyl-1,4-N-acetyl-D- glucosaminyldiphosphoundecaprenol → 45 CMP + Prenol-45n teichoic acid in the cytosol_0. CDP-glycerol:poly(glycerophosphate) glycerophosphotransferase (EC 2.7.8.12), encoded by unknown gene.
- 45 UDP-glucose + Prenol-45n teichoic acid → 45 UDP + Prenol-45n teichoic acid-glucose substituted in the cytosol_0. Poly(glycerol-phosphate) alpha-glucosyltransferase (EC 2.4.1.52), encoded by unknown gene.
- 45 ATP + 45 D-Alanine + Prenol-45n teichoic acid → 45 PPi + 45 AMP + Prenol-45n teichoic acid-alanine substituted in the cytosol_0. D-alanine-poly(phosphoribitol) ligase (EC 6.1.1.13), encoded by unknown gene.
- H2S2O3 + O-Acetyl-L-serine + trdrd → Acetate + Sulfite + L-Cysteine + trdox in the cytosol_0. cysteine synthase (Thiosulfate) (EC 2.5.1.47, 2.5.1.49), encoded by (kb|g.2632.peg.1443) or (kb|g.2632.peg.2918).
- H2O + trdox + Peptide-L-methionine ⇌ trdrd + Peptide-L-methionine (R)-S-oxide in the cytosol_0. peptide-methionine:thioredoxin-disulfide S-oxidoreductase (EC 1.8.4.12), encoded by kb|g.2632.peg.2070.
- H2O2 + trdrd → 2 H2O + trdox in the cytosol_0. hydrogen peroxide reductase (thioredoxin) (EC 1.11.1.-), encoded by kb|g.2632.peg.3847.
- S-Adenosyl-L-methionine + Cobalt-precorrin 2 ⇌ S-Adenosyl-homocysteine + H+ + Cobalt-precorrin 3 in the cytosol_0. S-adenosyl-L-methionine:cobalt-factor-II C20-methyltransferase (EC 2.1.1.151), encoded by kb|g.2632.peg.1358.
- S-Adenosyl-homocysteine + H+ + Menaquinone 7 → S-Adenosyl-L-methionine + 2dmmq7 in the cytosol_0. S-adenosylmethione:2-demthylmenaquinone methyltransferase (menaquinone 7), encoded by unknown gene.
- S-Adenosyl-L-methionine + 2-Demethylmenaquinone 8 → S-Adenosyl-homocysteine + H+ + Menaquinone 8 in the cytosol_0. S-adenosylmethione:2-demethylmenaquinone methyltransferase, encoded by unknown gene.
- NADH + H+ + Menaquinone 8 → NAD + Menaquinol 8 in the cytosol_0. NADH dehydrogenase (menaquinone-8 & 0 protons) (EC 1.6.5.3), encoded by (kb|g.2632.peg.3022) or (kb|g.2632.peg.1461).
- L-Lactate + Menaquinone 8 → Pyruvate + Menaquinol 8 in the cytosol_0. L-Lactate dehydrogenase (menaquinone) (EC 1.1.2.3), encoded by kb|g.2632.peg.637.
- S-Dihydroorotate + Menaquinone 8 → Orotate + Menaquinol 8 in the cytosol_0. dihydroorotic acid (menaquinone-8) (EC 1.3.3.1), encoded by (kb|g.2632.peg.706) and (kb|g.2632.peg.476).
- NADH + CO2 + PPi + 2dmmq7 → NAD + 1-4-Dihydroxy-2-naphthoate + all-trans-Heptaprenyl diphosphate in the cytosol_0. DHNAOT7, encoded by unknown gene.
- ADPglucose + glycogen(n-1) ⇌ ADP + Glycogen in the cytosol_0. glycogen synthase (ADPGlc) (EC 2.4.1.21), encoded by kb|g.2632.peg.2540.
- Phosphate + H+ + Glycogen ⇌ Glucose-1-phosphate + glycogen(n-1) in the cytosol_0. cpd00155 phosphorylase, encoded by (kb|g.2632.peg.663) or (kb|g.2632.peg.2711).
- Acetyl-CoA + Carboxybiotin-carboxyl-carrier protein → Malonyl-CoA + Holo-[carboxylase] in the cytosol_0. Acetyl-CoA:carbon-dioxide ligase (ADP-forming) (EC 6.4.1.2), encoded by (kb|g.2632.peg.509) and (kb|g.2632.peg.509).
- ATP + H2CO3 + Holo-[carboxylase] ⇌ ADP + Phosphate + H+ + Carboxybiotin-carboxyl-carrier protein in the cytosol_0. biotin-carboxyl-carrier-protein:carbon-dioxide ligase (ADP-forming) (EC 6.3.4.14), encoded by (kb|g.2632.peg.3179) and (kb|g.2632.peg.3864) and (kb|g.2632.peg.1908) and (kb|g.2632.peg.1908).